Generated by homology with MetaCyc database (JunGeng/Microbiota-D3): methylaspartate cycle
Organism: Roseburia hominis
4 reactions and 5 genes.

1. fumarase;fumarate hydratase;fumarase C;fumarase A;fumarase B, EC 4.2.1.2
   (S)-malate ⇌ fumarate + H2O  (system)
   Genes: WP_014078237.1

2. citrate synthase, EC 2.3.3.16, 2.3.3.1
   acetyl-CoA + oxaloacetate + H2O → citrate + CoA + H+  (system)
   Genes: WP_014079748.1 or WP_014080823.1

3. isocitrate dehydrogenase;NADP-dependent isocitrate dehydrogenase;NADP+-dependent isocitrate dehydrogenase, EC 1.1.1.42
   NADP+ + D-threo-isocitrate ⇌ 2-oxoglutarate + CO2 + NADPH  (system)
   Genes: WP_014079725.1

4. propionyl-CoA carboxylase;propionyl CoA carboxylase, EC 6.4.1.3
   ATP + hydrogencarbonate + propanoyl-CoA ⇌ ADP + (S)-methylmalonyl-CoA + H+ + phosphate  (system)
   Genes: WP_014079837.1